A KEGG organism pathway
Organism: Pseudonocardia sp. EC080610-09 (Prokaryotes > Bacteria > Actinomycetota > Pseudonocardia)
Projected from a reference pathway through KEGG orthologs, so not all of it need apply to this organism.

Reactions
- Benzaldehyde => Benzoate. Benzaldehyde + NAD+ + H2O <=> Benzoate + NADH + H+ (R01419, EC 1.2.1.28). Catalysed by benzaldehyde dehydrogenase (NAD): AD006_17855.
- 3-Hydroxybenzaldehyde => 3-Hydroxybenzoate. 3-Hydroxybenzaldehyde + NAD+ + H2O <=> 3-Hydroxybenzoate + NADH + H+ (R07667, EC 1.2.1.28). Catalysed by benzaldehyde dehydrogenase (NAD): AD006_17855.
- 4-Hydroxybenzaldehyde => 4-Hydroxybenzoate. 4-Hydroxybenzaldehyde + NAD+ + H2O <=> 4-Hydroxybenzoate + NADH + H+ (R01293, EC 1.2.1.28). Catalysed by benzaldehyde dehydrogenase (NAD): AD006_17855.
- 4-Methylcatechol => 3-Methyl-cis,cis-hexadienedioate. 4-Methylcatechol + Oxygen <=> 3-Methyl-cis,cis-hexadienedioate (R05299, EC 1.13.11.1). Catalysed by catechol 1,2-dioxygenase: AD006_20740.
- 3-Chloro-2-methyldienelactone => 3-Chloro-2-methylmaleylacetate. 3-Chloro-2-methyldienelactone + H2O <=> 3-Chloro-2-methylmaleylacetate (R09220, EC 3.1.1.45). Catalysed by carboxymethylenebutenolidase: AD006_01435, AD006_28770, AD006_08845, AD006_22535, AD006_04590, AD006_22890.
- 2-Chloro-5-methyl-cis-dienelactone => 2-Chloro-5-methylmaleylacetate. 2-Chloro-5-methyl-cis-dienelactone + H2O <=> 2-Chloro-5-methylmaleylacetate (R09222, EC 3.1.1.45). Catalysed by carboxymethylenebutenolidase: AD006_01435, AD006_28770, AD006_08845, AD006_22535, AD006_04590, AD006_22890.
- 2-Chloro-5-methylmaleylacetate => 5-Methylmaleylacetate. 2-Chloro-5-methylmaleylacetate + NADH + H+ <=> 5-Methylmaleylacetate + NAD+ + Hydrochloric acid (R09223, EC 1.3.1.32). Catalysed by maleylacetate reductase: AD006_24575.
- 5-Methylmaleylacetate => 2-Methyl-3-oxoadipate. 5-Methylmaleylacetate + NADH + H+ <=> 2-Methyl-3-oxoadipate + NAD+ (R09224, EC 1.3.1.32). Catalysed by maleylacetate reductase: AD006_24575.

Name of this pathway: Toluene degradation - Pseudonocardia sp. EC080610-09
KEGG pathway pseq00623
Class: Metabolism > Xenobiotics biodegradation and metabolism
